Cardiolipin Biosynthesis CL(16:1(11Z)/18:0/18:1(9Z)/20:0) (PW012745)

Organism: Saccharomyces cerevisiae S288C
Source: YMDB

Proteins
Probable 1-acyl-sn-glycerol-3-phosphate acyltransferase (SLC1, YDL052C, P33333); Glycerol-3-phosphate O-acyltransferase 1 (GPT1, YBL011W, P32784); Glycerol-3-phosphate O-acyltransferase 2 (GPT2, YKR067W, P36148); Lysophospholipid acyltransferase (ALE1, YOR175C, Q08548); CDP-diacylglycerol--glycerol-3-phosphate 3-phosphatidyltransferase (PGS1, YCL004W, P25578); Phosphatidate cytidylyltransferase (CDS1, YBR029C, P38221); Cardiolipin synthase (CRD1, YDL142C, Q07560); Lipase 5 (TGL5, YOR081C, Q12043); Lipase 4 (TGL4, YKR089C, P36165); Phosphatidylglycerophosphatase GEP4, mitochondrial (GEP4, YHR100C, P38812); Taz1p (N1NWI7); Cld1p (N1P9W4); Mitochondrial distribution and morphology protein 35 (MDM35, YKL053C-A, O60200); Mitochondrial distribution and morphology protein 10 (MDM10, YAL010C, P18409); Maintenance of mitochondrial morphology protein 1 (MMM1, YLL006W, P41800); Mitochondrial distribution and morphology protein 34 (MDM34, YGL219C, P53083); Phosphatidate cytidylyltransferase, mitochondrial (TAM41, YGR046W, P53230); Protein UPS1, mitochondrial (UPS1, YLR193C, Q05776); Lysophosphatidic acid:oleoyl-CoA acyltransferase 1 (LOA1, YPR139C, Q06508); Mitochondrial distribution and morphology protein 12 (MDM12, YOL009C, Q92328)

Metabolites
Coenzyme A; Glycerol 3-phosphate; Pyrophosphate; LPA(16:0/0:0); Cytidine triphosphate; Palmityl-CoA; Dihydroxyacetone phosphate; Cytidine monophosphate; NADPH; NADP; hexadec-2-enoyl-CoA; palmitoyl-CoA; hydron; water; phosphate; PA(16:0/16:1(9Z)); CL(16:1(11Z)/18:0/18:1(9Z)/20:0); 1-MLCL(0:0/16:0/16:0/16:0); 2-MLCL(16:0/16:0/16:0/0:0); CDP-DG(16:1(11Z)/18:0); CDP-DG(18:1(9Z)/20:0); PA(16:1(11Z)/18:0); PGP(16:1(11Z)/18:0); PG(16:1(11Z)/18:0); Glycerone phosphate

Reactions of these enzymes among the pathway's metabolites
1. PA(16:1(11Z)/18:0) + Hydrogen Ion + Cytidine triphosphate => Pyrophosphate + CDP-DG(16:1(11Z)/18:0); enzyme: Phosphatidate cytidylyltransferase (CDS1), Phosphatidate cytidylyltransferase, mitochondrial (TAM41)
2. CDP-DG(16:1(11Z)/18:0) + Glycerol 3-phosphate => PGP(16:1(11Z)/18:0) + Hydrogen Ion + Cytidine monophosphate; enzyme: CDP-diacylglycerol--glycerol-3-phosphate 3-phosphatidyltransferase (PGS1)
3. PGP(16:1(11Z)/18:0) + Water => Phosphate + PG(16:1(11Z)/18:0); enzyme: Phosphatidylglycerophosphatase GEP4, mitochondrial (GEP4)
4. PG(16:1(11Z)/18:0) + CDP-DG(18:1(9Z)/20:0) => Cytidine monophosphate + Hydrogen Ion + CL(16:1(11Z)/18:0/18:1(9Z)/20:0); enzyme: Cardiolipin synthase (CRD1)
5. CL(16:1(11Z)/18:0/18:1(9Z)/20:0) => 1-MLCL(0:0/16:0/16:0/16:0); enzyme: Cld1p (N1P9W4)
6. 2-MLCL(16:0/16:0/16:0/0:0) => CL(16:1(11Z)/18:0/18:1(9Z)/20:0); enzyme: Taz1p (N1NWI7)